Pathway: Polycyclic aromatic hydrocarbon degradation - Allobosea sp. F3-2
KEGG pathway bof00624
Organism: Allobosea sp. F3-2 (Prokaryotes > Bacteria > Alphaproteobacteria > Allobosea)
Derived from the reference map by orthology, which does not show that the pathway is active here.
Class: Metabolism > Xenobiotics biodegradation and metabolism

Reactions:
- 4,5-Dihydroxyphthalate => 3,4-Dihydroxybenzoate. 4,5-Dihydroxyphthalate <=> 3,4-Dihydroxybenzoate + CO2 (R01635, EC 4.1.1.55). Catalysed by 4,5-dihydroxyphthalate decarboxylase: FQV39_17840.
- 3,4-Dihydroxybenzoate => 3-Carboxy-cis,cis-muconate. 3,4-Dihydroxybenzoate + Oxygen <=> 3-Carboxy-cis,cis-muconate (R01631, EC 1.13.11.3). Catalysed by protocatechuate 3,4-dioxygenase, alpha subunit: pcaG (FQV39_13680), pcaG (FQV39_03490), pcaG (FQV39_13510); protocatechuate 3,4-dioxygenase, beta subunit: pcaH (FQV39_13675), pcaH (FQV39_03485), pcaH (FQV39_13505).
- 4-Hydroxyphthalate => 3-Hydroxybenzoate. 4-Hydroxyphthalate <=> 3-Hydroxybenzoate + CO2 (R05375, EC 4.1.1.55). Catalysed by 4,5-dihydroxyphthalate decarboxylase: FQV39_17840.
